Gut microbiome atlas model msp_0025: Valine, leucine and isoleucine biosynthesis
Organism: Akkermansia muciniphila (metagenomic species pangenome msp_0025)
13 reactions.
The model file names no subsystems; reactions are grouped by the subsystem or pathway that their identifiers have in BiGG, VMH, KEGG or MetaCyc, so a group may be only a fragment of its pathway.

1. rxn00735, EC 1.1.1.85
   NADH + CO2 + 2-Oxobutyrate ⇌ NAD + D-erythro-3-Methylmalate  (cytosol)

2. rxn02751
   H2O + Citraconate ⇌ D-erythro-3-Methylmalate  (cytosol)

3. L-Valine:pyruvate aminotransferase (rxn00904), EC 2.6.1.66
   Pyruvate + L-Valine ⇌ L-Alanine + 3-Methyl-2-oxobutanoate  (cytosol)

4. 3-Carboxy-3-hydroxy-4-methylpentanoate 3-methyl-2-oxobutanoate-lyase (rxn00902), EC 2.3.3.13, 4.1.3.12
   H2O + Acetyl-CoA + 3-Methyl-2-oxobutanoate → CoA + H+ + 2-Isopropylmalate  (cytosol)

5. 2-Isopropylmalate hydro-lyase (rxn02789), EC 4.2.1.33
   2-Isopropylmalate ⇌ H2O + 2-Isopropylmaleate  (cytosol)

6. 3-Isopropylmalate hydro-lyase (rxn02811), EC 4.2.1.33
   3-Isopropylmalate ⇌ H2O + 2-Isopropylmaleate  (cytosol)

7. (R)-2-Methylmalate hydro-lyase (rxn02749), EC 4.2.1.35
   D-Citramalate ⇌ H2O + Citraconate  (cytosol)

8. 3-Isopropylmalate:NAD+ oxidoreductase (rxn03062), EC 1.1.1.85
   NAD + 3-Isopropylmalate ⇌ NADH + H+ + 2-isopropyl-3-oxosuccinate  (cytosol)

9. (R)-2,3-Dihydroxy-3-methylbutanoate:NADP+ oxidoreductase (rxn03068), EC 1.1.1.86
   NADPH + H+ + 2-Oxo-3-hydroxyisovalerate → NADP + 2,3-Dihydroxy-isovalerate  (cytosol)

10. 2-aceto-2-hydroxybutanoate synthase (rxn08043), EC 4.1.3.18
   Pyruvate + H+ + 2-Oxobutyrate → CO2 + 2-Aceto-2-hydroxybutanoate  (cytosol)

11. (S)-2-Aceto-2-hydroxybutanoate:NADP+ oxidoreductase (isomerizing) (rxn03436), EC 1.1.1.86, 5.4.99.3
   2-Aceto-2-hydroxybutanoate ⇌ (R)-3-Hydroxy-3-methyl-2-oxopentanoate  (cytosol)

12. (R)-2,3-Dihydroxy-3-methylpentanoate:NADP+ oxidoreductase (rxn03435), EC 1.1.1.86
   NADPH + H+ + (R)-3-Hydroxy-3-methyl-2-oxopentanoate → NADP + 2,3-Dihydroxy-3-methylvalerate  (cytosol)

13. (R)-2,3-Dihydroxy-3-methylpentanoate hydro-lyase (rxn03437), EC 4.2.1.9
   2,3-Dihydroxy-3-methylvalerate → H2O + 3MOP  (cytosol)